Fructose and mannose metabolism in Bacteroides vulgatus ERR2230095
Subsystem of AGORA2 Bacteroides vulgatus ERR2230095, a genome-scale metabolic model of Bacteroides vulgatus ERR2230095, version 2.01. It holds 16 reactions and 21 genes.

1. D-Fructose 1-Phosphate D-Glyceraldehyde-3-Phosphate-Lyase (FBA2), EC 4.1.2.13
   D-Fructose 1-phosphate ⇌ Dihydroxyacetone phosphate + D-Glyceraldehyde  (cytosol)
   Genes: ERR2230095.contigs.RAST.CDS.4316
   Rhea 30854; KEGG R02568; MetaNetX MNXR99460

2. Rhamnulose-1-phosphate aldolase (RMPA), EC 4.1.2.19
   L-Rhamnulose 1-phosphate ⇌ Dihydroxyacetone phosphate + (S)-lactaldehyde  (cytosol)
   Genes: ERR2230095.contigs.RAST.CDS.779
   MetaNetX MNXR84117

3. L-fucose isomerase (FCI), EC 5.3.1.25
   L-fucose ⇌ L-fuculose  (cytosol)
   Genes: ERR2230095.contigs.RAST.CDS.3240
   MetaNetX MNXR2192

4. Hexokinase (D-Mannose:ATP) (HEX4), EC 2.7.1.1, 2.7.1.7
   ATP + D-Mannose → ADP + H+ + D-Mannose 6-phosphate  (cytosol)
   Rhea 11031; KEGG R01326; MetaNetX MNXR95795

5. Mannose-6-Phosphate Isomerase (MAN6PI), EC 5.3.1.8
   D-Mannose 6-phosphate ⇌ D-Fructose 6-phosphate  (cytosol)
   Genes: ERR2230095.contigs.RAST.CDS.2581
   KEGG R01819; MetaNetX MNXR101382

6. Phosphomannomutase (PMANM), EC 5.4.2.8
   D-Mannose 1-phosphate ⇌ D-Mannose 6-phosphate  (cytosol)
   Genes: ERR2230095.contigs.RAST.CDS.2110
   Rhea 11143; KEGG R01818; MetaNetX MNXR101729

7. mannose-1-phosphate guanylyltransferase (MAN1PT), EC 2.7.7.13
   GTP + H+ + D-Mannose 1-phosphate → GDP-alpha-D-mannose(2-) + Diphosphate  (cytosol)
   Genes: ERR2230095.contigs.RAST.CDS.707
   Rhea 15232; KEGG R00885; MetaNetX MNXR101375

8. GDP-D-Mannose Dehydratase (GMAND), EC 4.2.1.47
   GDP-alpha-D-mannose(2-) → GDP-4-dehydro-6-deoxy-alpha-D-mannose(2-) + H2O  (cytosol)
   Genes: ERR2230095.contigs.RAST.CDS.1040 or ERR2230095.contigs.RAST.CDS.3817
   Rhea 23823; KEGG R00888; MetaNetX MNXR100377

9. GDP-L-Fucose Synthase (GFUCS), EC 1.1.1.271
   GDP-4-dehydro-6-deoxy-alpha-D-mannose(2-) + H+ + NADPH → GDP-L-fucose(2-) + NADP+  (cytosol)
   Genes: ERR2230095.contigs.RAST.CDS.3816 or ERR2230095.contigs.RAST.CDS.1041
   Rhea 18888; KEGG R05692; MetaNetX MNXR100108

10. Mannose-1-Phosphate Guanylyltransferase (GDP) (MAN1PT2), EC 2.7.7.22
   GDP + H+ + D-Mannose 1-phosphate → GDP-alpha-D-mannose(2-) + phosphate  (cytosol)
   Genes: ERR2230095.contigs.RAST.CDS.3818 or ERR2230095.contigs.RAST.CDS.1042
   Rhea 12908; KEGG R00883; MetaNetX MNXR101376

11. Alpha-galactosidase (EC 3.2.1.22) (MANA4)
   H2O + mannotriose (beta-1,4) ⇌ D-Galactose + Melibiose  (cytosol)
   Genes: ERR2230095.contigs.RAST.CDS.4414 or ERR2230095.contigs.RAST.CDS.4422 or ERR2230095.contigs.RAST.CDS.2522
   MetaNetX MNXR79744

12. L-rhamnose isomerase (RMI), EC 5.3.1.14
   L-Rhamnose ⇌ L-Rhamnulose  (cytosol)
   Genes: ERR2230095.contigs.RAST.CDS.781
   MetaNetX MNXR4630

13. rhamnulokinase (RMK), EC 2.7.1.5
   ATP + L-Rhamnulose → ADP + H+ + L-Rhamnulose 1-phosphate  (cytosol)
   Genes: ERR2230095.contigs.RAST.CDS.782
   MetaNetX MNXR4631

14. D-Sorbitol Dehydrogenase (D-Fructose Producing) (SBTD_D2), EC 1.1.1.14, 1.1.1.15
   NAD+ + D-glucitol → D-Fructose + H+ + NADH  (cytosol)
   Genes: ERR2230095.contigs.RAST.CDS.3450
   KEGG R00875; MetaNetX MNXR104283

15. Hexokinase (D-Fructose:ATP) (HEX7), EC 2.7.1.1, 2.7.1.4
   ATP + D-Fructose → ADP + D-Fructose 6-phosphate + H+  (cytosol)
   Genes: ERR2230095.contigs.RAST.CDS.3599 or ERR2230095.contigs.RAST.CDS.4322
   KEGG R00867; MetaNetX MNXR100614

16. xylose isomerase (XYLI2), EC 5.3.1.5
   D-glucose ⇌ D-Fructose  (cytosol)
   Genes: ERR2230095.contigs.RAST.CDS.3824
   MetaNetX MNXR93649